One subsystem of GCF_020709535.1 (pascalaldo/bigg_models_data), a genome-scale metabolic model of an organism or community that the file does not name: 4 reactions and 1 gene.
The model file names no subsystems; reactions are grouped by the subsystem or pathway that their identifiers have in BiGG, VMH, KEGG or MetaCyc, so a group may be only a fragment of its pathway.

1. Acyl-CoA dehydrogenase (butanoyl-CoA), EC 1.3.1.44, 1.3.1.9, 1.3.99.2
   Crotonoyl-CoA + H+ + Nicotinamide adenine dinucleotide - reduced => Butanoyl-CoA + Nicotinamide adenine dinucleotide  (cytosol)
   Genes: CLOINNGCF_020709535_01535

2. Acyl-CoA dehydrogenase (hexanoyl-CoA), EC 1.3.1.44
   H+ + Trans-Hex-2-enoyl-CoA + Nicotinamide adenine dinucleotide - reduced <=> Hexanoyl-CoA (n-C6:0CoA) + Nicotinamide adenine dinucleotide  (cytosol)
   Genes: CLOINNGCF_020709535_01535

3. Acyl-CoA dehydrogenase (octanoyl-CoA), EC 1.3.99.3
   Nicotinamide adenine dinucleotide + Octanoyl-CoA (n-C8:0CoA) <=> H+ + Nicotinamide adenine dinucleotide - reduced + Trans-Oct-2-enoyl-CoA  (cytosol)
   Genes: CLOINNGCF_020709535_01535

4. Acyl-CoA dehydrogenase (tetradecanoyl-CoA), EC 1.3.99.3
   Nicotinamide adenine dinucleotide + Tetradecanoyl-CoA (n-C14:0CoA) <=> H+ + Nicotinamide adenine dinucleotide - reduced + Trans-Tetradec-2-enoyl-CoA  (cytosol)
   Genes: CLOINNGCF_020709535_01535

Subsystem: Fatty Acid Degradation